AGORA2 Escherichia coli KTE133: Galactose metabolism
Organism: Escherichia coli KTE133
15 reactions and 22 genes.

1. galactose-6-phosphate isomerase, EC 5.3.1.26
   6-Phospho-D-galactose <-> D-Tagatose 6-phosphate  (cytosol)
   Genes: WIW_RS22480 or WP_000151721.1

2. Galactitol-1-phosphate dehydrogenase, EC 1.1.1.251
   Galactitol 1-phosphate + NAD+ <-> H+ + NADH + D-Tagatose 6-phosphate  (cytosol)
   Genes: (WP_000844241.1 or WIW_RS12220) or (WP_000844241.1 or WIW_RS12220)

3. galactonate dehydratase, EC 4.2.1.6
   D-Galactonate -> 2-Dehydro-3-deoxy-D-galactonate + H2O  (cytosol)
   Genes: WIW_RS04350 or WIW_RS04350

4. 2-dehydro-3-deoxygalactonokinase, EC 2.7.1.58
   2-Dehydro-3-deoxy-D-galactonate + ATP -> 2-Dehydro-3-deoxy-D-galactonate 6-phosphate + ADP + H+  (cytosol)
   Genes: WIW_RS04340 or WIW_RS03600

5. 2-dehydro-3-deoxy-6-phosphogalactonate aldolase, EC 4.1.2.21
   2-Dehydro-3-deoxy-D-galactonate 6-phosphate <-> Glyceraldehyde 3-phosphate + Pyruvate  (cytosol)
   Genes: (WIW_RS03605 or WIW_RS04345) or WIW_RS07510

6. Tagatose-bisphosphate aldolase, EC 4.1.2.40
   D-Tagatose 1,6-biphosphate <-> Dihydroxyacetone phosphate + Glyceraldehyde 3-phosphate  (cytosol)
   Genes: WIW_RS07115

7. galactitol-1-phosphate:NAD+ oxidoreductase
   Galactitol 1-phosphate + NAD+ <-> L-Tagatose 6-phosphate + NADH  (cytosol)
   Genes: WIW_RS12220 or WP_000844241.1

8. 3-Ketolactose galactohydrolase
   3-Ketolactose + H2O <-> 3-Keto-beta-D-galactose + beta D-glucose  (cytosol)
   Genes: WIW_RS20815

9. b-galactosidase, EC 3.2.1.23
   H2O + Lactose -> D-Galactose + D-glucose  (cytosol)
   Genes: WIW_RS20815 or WIW_RS20815

10. Galactokinase, EC 2.7.1.6
   ATP + D-Galactose -> ADP + D-galactopyranose 1-phosphate + H+  (cytosol)
   Genes: WP_000053414.1 or WIW_RS19105

11. Galactose-1-Phosphate Uridylyltransferase, EC 2.7.7.10, 2.7.7.64
   D-galactopyranose 1-phosphate + H+ + UTP <-> Diphosphate + UDP-D-galactose(2-)  (cytosol)
   Genes: WIW_RS19100 or WP_000191521.1

12. UDPglucose 4-Epimerase, EC 5.1.3.2
   UDPglucose <-> UDP-D-galactose(2-)  (cytosol)
   Genes: WIW_RS19095 or WP_001265443.1

13. UDPglucose-Hexose-1-Phosphate Uridylyltransferase, EC 2.7.7.12
   D-galactopyranose 1-phosphate + UDPglucose <-> D-Glucose 1-phosphate + UDP-D-galactose(2-)  (cytosol)

14. UTP-Glucose-1-Phosphate Uridylyltransferase, EC 2.7.7.9
   D-Glucose 1-phosphate + H+ + UTP <-> Diphosphate + UDPglucose  (cytosol)
   Genes: WIW_RS16350 or WIW_RS12430 or WP_000718995.1

15. 1,4-Lactone hydroxyacylhydrolase
   1,4-Lactone + H2O <-> 4-Hydroxyacid + H+  (cytosol)
   Genes: WP_000635528.1